output_orthofinder_from_HS (PaulineGHG/aucomana): pyruvate fermentation to ethanol I
Organism: an organism or community that the file does not name
3 reactions and 9 genes.

1. alcohol dehydrogenase, iron-containing
   ethanol + NAD+ <=> acetaldehyde + NADH + H+  (cytosol)
   Genes: (EC042_0393) or (EC042_0638) or (EC042_1294) or (EC042_3900)

2. acetaldehyde dehydrogenase
   acetaldehyde + coenzyme A + NAD+ <=> acetyl-CoA + NADH + H+  (cytosol)
   Genes: (EC042_0388) or (EC042_1294)

3. formate acetyltransferase
   formate + acetyl-CoA <=> pyruvate + coenzyme A  (cytosol)
   Genes: (EC042_0912) or (EC042_3406) or (EC042_4326) or (EC042_0993)

Genes: EC042_0388, EC042_1294, EC042_0393, EC042_0638, EC042_3900, EC042_0912, EC042_3406, EC042_4326, EC042_0993